Transport, extracellular in Enterococcus faecium E1578
Subsystem of AGORA2 Enterococcus faecium E1578, a genome-scale metabolic model of Enterococcus faecium E1578, version 2.01. It holds 158 reactions and 182 genes.

- 1,2-Diacyl-sn-glycerol (dioctadecanoyl, n-C18:0) [extracellular space] => 1,2-Diacyl-sn-glycerol (dioctadecanoyl, n-C18:0) [cytosol]. 1,2 diacylglycerol transport (extracellular to cytoplasm, n-C18:0), no gene assigned.
- 1,5-Diaminopentane [cytosol] => 1,5-Diaminopentane [extracellular space]. 1,5-Diaminopentane (cadaverine) export, no gene assigned.
- 2-Oxobutanoate [extracellular space] + H+ [extracellular space] <=> 2-Oxobutanoate [cytosol] + H+ [cytosol]. 2-Oxobutanoate transport via proton symport, reversible, no gene assigned.
- Acetaldehyde [extracellular space] <=> Acetaldehyde [cytosol]. Acetaldehyde Reversible Transport, no gene assigned.
- N-acetyl-D-glucosamine [extracellular space] + H+ [extracellular space] => N-acetyl-D-glucosamine [cytosol] + H+ [cytosol]. N-acetylglucosamine transport via proton symport irreversible, no gene assigned.
- N-acetyl-D-glucosamine [extracellular space] + Phosphoenolpyruvate [cytosol] => N-acetyl-D-glucosamine 6-phosphate(2-) [cytosol] + Pyruvate [cytosol]. N-Acetyl-D-glucosamine transport via PEP:Pyr PTS (EC 2.7.1.69), encoded by OIC_RS14375 and (OIC_RS10175 or OIC_RS17070 or OIC_RS14040) and (OIC_RS14040 or OIC_RS10175 or OIC_RS17070) and unknown gene.
- (R)-Acetoin [extracellular space] <=> (R)-Acetoin [cytosol]. R acetoin diffusion, no gene assigned.
- Acetate [extracellular space] <=> Acetate [cytosol]. acetate transporter, no gene assigned.
- Adenosine [extracellular space] + H+ [extracellular space] <=> Adenosine [cytosol] + H+ [cytosol]. Adenosine Transport Cnt3, no gene assigned.
- Adenosylcobalamin [extracellular space] + ATP [cytosol] + H2O [cytosol] => Adenosylcobalamin [cytosol] + ADP [cytosol] + H+ [cytosol] + phosphate [cytosol]. Adenosylcobalamin transport via ABC system, encoded by 1138900.3.1302_58.peg.
- L-alanyl-L-aspartate [extracellular space] + ATP [cytosol] + H2O [cytosol] => ADP [cytosol] + L-alanyl-L-aspartate [cytosol] + H+ [cytosol] + phosphate [cytosol]. L-alanyl-L-aspartate transport via ABC system, encoded by (OIC_RS15730 or OIC_RS06455) or (OIC_RS15740 or OIC_RS06465) or (OIC_RS15735 or OIC_RS06450) or (OIC_RS06470 or OIC_RS15755).
- L-alanyl-L-glutamine [extracellular space] + ATP [cytosol] + H2O [cytosol] => ADP [cytosol] + L-alanyl-L-glutamine [cytosol] + H+ [cytosol] + phosphate [cytosol]. L-alanyl-L-glutamine transport via ABC system, encoded by (OIC_RS06455 or OIC_RS15730) or (OIC_RS06465 or OIC_RS15740) or (OIC_RS06450 or OIC_RS15735) or (OIC_RS06470 or OIC_RS15755).
- L-alanyl-L-glutamate [extracellular space] + ATP [cytosol] + H2O [cytosol] => ADP [cytosol] + L-alanyl-L-glutamate [cytosol] + H+ [cytosol] + phosphate [cytosol]. L-alanyl-L-glutamate transport via ABC system, encoded by (OIC_RS06455 or OIC_RS15730) or (OIC_RS06465 or OIC_RS15740) or (OIC_RS06450 or OIC_RS15735) or (OIC_RS15755 or OIC_RS06470).
- L-alanylglycine [extracellular space] + ATP [cytosol] + H2O [cytosol] => ADP [cytosol] + L-alanylglycine [cytosol] + H+ [cytosol] + phosphate [cytosol]. L-alanylglycine transport via ABC system, encoded by (OIC_RS06455 or OIC_RS15730) or (OIC_RS06465 or OIC_RS15740) or (OIC_RS06450 or OIC_RS15735) or (OIC_RS15755 or OIC_RS06470).
- L-alanyl-L-histidine [extracellular space] + ATP [cytosol] + H2O [cytosol] => ADP [cytosol] + L-alanyl-L-histidine [cytosol] + H+ [cytosol] + phosphate [cytosol]. L-alanyl-L-histidine transport via ABC system, encoded by (OIC_RS15730 or OIC_RS06455) or (OIC_RS15740 or OIC_RS06465) or (OIC_RS15735 or OIC_RS06450) or (OIC_RS06470 or OIC_RS15755).
- L-alanyl-L-leucine [extracellular space] + ATP [cytosol] + H2O [cytosol] => ADP [cytosol] + L-alanyl-L-leucine [cytosol] + H+ [cytosol] + phosphate [cytosol]. L-alanyl-L-leucine transport via ABC system, encoded by (OIC_RS15730 or OIC_RS06455) or (OIC_RS15740 or OIC_RS06465) or (OIC_RS06450 or OIC_RS15735) or (OIC_RS15755 or OIC_RS06470).
- L-alanine [extracellular space] <=> L-alanine [cytosol]. Transport of Alanine via Pat4, encoded by 1138900.3.174.peg or 1138900.3.315.peg or 1138900.3.595.peg.
- L-alanyl-L-threonine [extracellular space] + ATP [cytosol] + H2O [cytosol] => ADP [cytosol] + L-alanyl-L-threonine [cytosol] + H+ [cytosol] + phosphate [cytosol]. L-alanyl-L-threonine transport via ABC system, encoded by (OIC_RS15730 or OIC_RS06455) or (OIC_RS06465 or OIC_RS15740) or (OIC_RS06450 or OIC_RS15735) or (OIC_RS15755 or OIC_RS06470).
- Arbutin [extracellular space] + Phosphoenolpyruvate [cytosol] => Arbutin 6-phosphate [cytosol] + Pyruvate [cytosol]. arbutin transport via PEP:Pyr PTS, encoded by (OIC_RS15360 or OIC_RS09625 or OIC_RS07485 or OIC_RS08560) and unknown gene and OIC_RS14375 and (OIC_RS08560 or OIC_RS07485 or OIC_RS09625 or OIC_RS15360) and (OIC_RS08560 or OIC_RS07485 or OIC_RS15360 or OIC_RS09625).
- L-arabinose [extracellular space] + ATP [cytosol] + H2O [cytosol] => ADP [cytosol] + L-arabinose [cytosol] + H+ [cytosol] + phosphate [cytosol]. L-arabinose transport via ABC system (EC 3.6.3.17), encoded by (OIC_RS17755 and OIC_RS17765 and OIC_RS17760) or OIC_RS15680 or OIC_RS13060 or OIC_RS13055 or OIC_RS13050.
- L-arabinose [extracellular space] + H+ [extracellular space] <=> L-arabinose [cytosol] + H+ [cytosol]. L-arabinose transport via proton symport, encoded by OIC_RS16050.
- L-arginine [extracellular space] + H+ [extracellular space] => L-arginine [cytosol] + H+ [cytosol]. L arginine transport in via proton symport, no gene assigned.
- L-arginine [extracellular space] + Ornithine [cytosol] <=> L-arginine [cytosol] + Ornithine [extracellular space]. Y+Lat2 Utilized Transport, encoded by 1138900.3.1627.peg or 1138900.3.519.peg or 1138900.3.605.peg.
- Arsenobetaine [extracellular space] + ATP [cytosol] + H2O [cytosol] => ADP [cytosol] + Arsenobetaine [cytosol] + H+ [cytosol] + phosphate [cytosol]. arsenobetaine transport in via ABC system, encoded by OIC_RS16255 and OIC_RS16260 and OIC_RS16255.
- ATP [cytosol] + Biotin [extracellular space] + H2O [cytosol] => ADP [cytosol] + Biotin [cytosol] + H+ [cytosol] + phosphate [cytosol]. Biotin transport via ABC system, encoded by 1138900.3.152_16.peg.
- calcium(2+) [extracellular space] + H+ [cytosol] => calcium(2+) [cytosol] + H+ [extracellular space]. Calcium transport via proton antiport, irreversible, no gene assigned.
- ATP [cytosol] + Cadmium [cytosol] + H2O [cytosol] => ADP [cytosol] + Cadmium [extracellular space] + H+ [cytosol] + phosphate [cytosol]. cadmium transport out via ABC system (EC 3.6.3.3, 3.6.3.46), encoded by OIC_RS09950 or OIC_RS14235 or OIC_RS09945 or OIC_RS09920 or OIC_RS12910.
- Cadmium [cytosol] + H+ [extracellular space] + potassium [extracellular space] <=> Cadmium [extracellular space] + H+ [cytosol] + potassium [cytosol]. cadmium transport out via antiport, reversible, encoded by OIC_RS14475.
- potassium [extracellular space] <=> potassium [cytosol]. potassium transport via uniport reversible (facilitated diffusion), no gene assigned.
- H+ [extracellular space] + potassium [cytosol] => H+ [cytosol] + potassium [extracellular space]. potassium proton antiporter irreversible, encoded by (OIC_RS09180 or OIC_RS15905) or OIC_RS14495.
- H+ [extracellular space] + potassium [extracellular space] + Zinc [cytosol] <=> H+ [cytosol] + potassium [cytosol] + Zinc [extracellular space]. Zinc transport out via antiport, encoded by OIC_RS14475.
- ATP [cytosol] + H2O [cytosol] + Zinc [extracellular space] => ADP [cytosol] + H+ [cytosol] + phosphate [cytosol] + Zinc [cytosol]. zinc transport via ABC system (EC 3.6.3.5), encoded by OIC_RS17265 and OIC_RS17275 and OIC_RS17270.
- cellobiose [extracellular space] + Phosphoenolpyruvate [cytosol] => 6-Phospho-beta-D-glucosyl-(1,4)-D-glucose [cytosol] + Pyruvate [cytosol]. cellobiose transport via PEPPyr PTS, encoded by ((OIC_RS13805 or OIC_RS07265 or OIC_RS07285 or OIC_RS14710 or OIC_RS14025 or OIC_RS16145 or OIC_RS17730) and (OIC_RS07280 or OIC_RS14715 or OIC_RS17720)) or (OIC_RS17710 or OIC_RS09435 or OIC_RS14720 or OIC_RS07275).
- ATP [cytosol] + L-cysteinylglycine [extracellular space] + H2O [cytosol] => ADP [cytosol] + L-cysteinylglycine [cytosol] + H+ [cytosol] + phosphate [cytosol]. L-cysteinylglycine transport via ABC system, encoded by (OIC_RS06455 or OIC_RS15730) or (OIC_RS15740 or OIC_RS06465) or (OIC_RS15735 or OIC_RS06450) or (OIC_RS15755 or OIC_RS06470).
- ATP [cytosol] + Choline [extracellular space] + H2O [cytosol] => ADP [cytosol] + Choline [cytosol] + H+ [cytosol] + phosphate [cytosol]. choline transport via ABC system, encoded by OIC_RS06880 and OIC_RS06890 and OIC_RS06885 and OIC_RS06895.
- Choline [extracellular space] + H+ [extracellular space] <=> Choline [cytosol] + H+ [cytosol]. choline transport via proton symport, reversible, encoded by OIC_RS15895.
- ATP [cytosol] + Choline sulfate [extracellular space] + H2O [cytosol] => ADP [cytosol] + Choline sulfate [cytosol] + H+ [cytosol] + phosphate [cytosol]. Choline ABC transport, encoded by OIC_RS06895 and OIC_RS06885 and OIC_RS06890 and OIC_RS06880.
- CO2 [extracellular space] <=> CO2 [cytosol]. CO2 Transporter via Diffusion, no gene assigned.
- Co2+ [cytosol] <=> Co2+ [extracellular space]. cobalt transport in/out via permease (no H+), encoded by OIC_RS14840.
- ATP [cytosol] + L-Carnitine [extracellular space] + H2O [cytosol] => ADP [cytosol] + L-Carnitine [cytosol] + H+ [cytosol] + phosphate [cytosol]. L-carnitine transport via ABC system, encoded by OIC_RS06880 and OIC_RS06890 and OIC_RS06885 and OIC_RS06895.
- ATP [cytosol] + crotonobetaine [extracellular space] + H2O [cytosol] => ADP [cytosol] + crotonobetaine [cytosol] + H+ [cytosol] + phosphate [cytosol]. Crotono-betaine ABC transport, encoded by OIC_RS16255 and OIC_RS16255 and OIC_RS16260.
- D-alanine [extracellular space] + H+ [extracellular space] <=> D-alanine [cytosol] + H+ [cytosol]. D-Alanine Transport via Proton Symport, encoded by (OIC_RS07340 or OIC_RS06695) or ((OIC_RS07340 or OIC_RS06695) and unknown gene).
- ATP [cytosol] + Gemcitabine [extracellular space] + H2O [cytosol] => ADP [cytosol] + Gemcitabine [cytosol] + H+ [cytosol] + phosphate [cytosol]. Gemcitabine (2,2-difluorodeoxycytidine) Purine nucleoside ABC transporter, no gene assigned.
- 2,2-Difluorodeoxyuridine [cytosol] => 2,2-Difluorodeoxyuridine [extracellular space]. 2,2-Difluorodeoxyuridine export, no gene assigned.
- L-dopa [extracellular space] + Dopamine [cytosol] <=> L-dopa [cytosol] + Dopamine [extracellular space]. L-Dopa/Dopamine antiport, encoded by 1138900.3.314.peg or 1138900.3.378.peg.
- L-dopa [extracellular space] + Dopamine [cytosol] + H+ [cytosol] + Sodium [extracellular space] <=> L-dopa [cytosol] + Dopamine [extracellular space] + H+ [extracellular space] + Sodium [cytosol]. L-Dopa/Dopamine antiport via Na+ and proton, encoded by 1138900.3.379.peg.
- ATP [cytosol] + 2-deoxy-D-ribose [extracellular space] + H2O [cytosol] => ADP [cytosol] + 2-deoxy-D-ribose [cytosol] + H+ [cytosol] + phosphate [cytosol]. Deoxyribose transport via ABC system, encoded by unknown genes and OIC_RS07830 and unknown gene.
- H+ [extracellular space] + D-serine [extracellular space] <=> H+ [cytosol] + D-serine [cytosol]. d_Serine transport via proton symport, encoded by OIC_RS07340 or OIC_RS06695.
- H+ [extracellular space] + D-lactate [extracellular space] <=> H+ [cytosol] + D-lactate [cytosol]. D-Lactate Transport via Proton Symport, no gene assigned.
- Ethanol [extracellular space] + H+ [extracellular space] <=> Ethanol [cytosol] + H+ [cytosol]. ethanol reversible transport via proton symport, no gene assigned.
- ATP [cytosol] + Fe2+ [extracellular space] + H2O [cytosol] => ADP [cytosol] + Fe2+ [cytosol] + H+ [cytosol] + phosphate [cytosol]. iron (II) transport via ABC system, encoded by OIC_RS16275.
- ATP [cytosol] + Fe3+ [extracellular space] + H2O [cytosol] => ADP [cytosol] + Fe3+ [cytosol] + H+ [cytosol] + phosphate [cytosol]. iron (III) transport via ABC system (EC 3.6.3.30), no gene assigned.
- ATP [cytosol] + Ferrichrome [extracellular space] + H2O [cytosol] => ADP [cytosol] + Ferrichrome [cytosol] + H+ [cytosol] + phosphate [cytosol]. Ferrichrome transport via ABC module, encoded by OIC_RS06520 and OIC_RS06505 and OIC_RS06515.
- Formate [extracellular space] + H+ [extracellular space] <=> Formate [cytosol] + H+ [cytosol]. formate transport in via proton symport, encoded by OIC_RS06605.
- D-Fructose [extracellular space] + Phosphoenolpyruvate [cytosol] => D-Fructose 1-phosphate [cytosol] + Pyruvate [cytosol]. D-fructose transport via PEP:Pyr PTS, encoded by (OIC_RS15145 or OIC_RS15150 or OIC_RS10895) and OIC_RS14375 and (OIC_RS10895 or OIC_RS15145) and unknown gene and (OIC_RS10895 or OIC_RS15145).
- D-Fructose [extracellular space] <=> D-Fructose [cytosol]. Transport of D-Fructose via Uniport, no gene assigned.
- galactitol [extracellular space] + Phosphoenolpyruvate [cytosol] => Galactitol 1-phosphate [cytosol] + Pyruvate [cytosol]. Galactitol transport via PEP:Pyr PTS, encoded by OIC_RS13835 and unknown gene and OIC_RS14375 and OIC_RS13840 and OIC_RS13845.
- ATP [cytosol] + D-Galactose [extracellular space] + H2O [cytosol] => ADP [cytosol] + D-Galactose [cytosol] + H+ [cytosol] + phosphate [cytosol]. D-galactose transport via ABC system (EC 3.6.3.17), no gene assigned.
- D-Galactose [extracellular space] <=> D-Galactose [cytosol]. Galactose Transport (Uniport), no gene assigned.
- D-Galactose [extracellular space] + 2 H+ [extracellular space] => D-Galactose [cytosol] + 2 H+ [cytosol]. D-Galactose Transport via Proton Symport, encoded by OIC_RS16050.
- D-Glucosamine [extracellular space] + Phosphoenolpyruvate [cytosol] => D-Glucosamine 6-phosphate [cytosol] + Pyruvate [cytosol]. D-glucosamine transport via PEP:Pyr PTS, encoded by OIC_RS14375 and unknown gene.
- ATP [cytosol] + gamma-butyrobetaine [extracellular space] + H2O [cytosol] => ADP [cytosol] + gamma-butyrobetaine [cytosol] + H+ [cytosol] + phosphate [cytosol]. gbbtn[c] ABC transport, encoded by OIC_RS16255 and OIC_RS16255 and OIC_RS16260.
- ATP [cytosol] + D-glucose [extracellular space] + H2O [cytosol] => ADP [cytosol] + D-glucose [cytosol] + H+ [cytosol] + phosphate [cytosol]. D-glucose transport via ABC system (EC 3.6.3.17), encoded by (OIC_RS17765 and OIC_RS17760 and OIC_RS17755) or OIC_RS15680.
- D-glucose [extracellular space] + Phosphoenolpyruvate [cytosol] => D-Glucose 6-phosphate [cytosol] + Pyruvate [cytosol]. D-glucose transport via PEP:Pyr PTS, encoded by unknown genes and OIC_RS14375 and unknown genes or (OIC_RS07675 and OIC_RS07675).
- ATP [cytosol] + L-glutamine [extracellular space] + H2O [cytosol] => ADP [cytosol] + L-glutamine [cytosol] + H+ [cytosol] + phosphate [cytosol]. L-glutamine transport via ABC system (EC 3.6.3.21), encoded by OIC_RS12690 and OIC_RS10750 and unknown gene.
- 4-Aminobutanoate [cytosol] + L-glutamate [extracellular space] <=> 4-Aminobutanoate [extracellular space] + L-glutamate [cytosol]. 4-aminobutyrate/glutamate antiport, encoded by OIC_RS11850.
- ATP [cytosol] + Glycyl-L-asparagine [extracellular space] + H2O [cytosol] => ADP [cytosol] + Glycyl-L-asparagine [cytosol] + H+ [cytosol] + phosphate [cytosol]. Glycyl-L-asparagine transport via ABC system, encoded by (OIC_RS15730 or OIC_RS06455) or (OIC_RS15740 or OIC_RS06465) or (OIC_RS15735 or OIC_RS06450) or (OIC_RS06470 or OIC_RS15755).
- ATP [cytosol] + Glycyl-L-aspartate [extracellular space] + H2O [cytosol] => ADP [cytosol] + Glycyl-L-aspartate [cytosol] + H+ [cytosol] + phosphate [cytosol]. Glycyl-L-aspartate transport via ABC system, encoded by (OIC_RS06455 or OIC_RS15730) or (OIC_RS06465 or OIC_RS15740) or (OIC_RS15735 or OIC_RS06450) or (OIC_RS06470 or OIC_RS15755).
- ATP [cytosol] + glycine betaine [extracellular space] + H2O [cytosol] => ADP [cytosol] + glycine betaine [cytosol] + H+ [cytosol] + phosphate [cytosol]. Glycine betaine transport via ABC system, encoded by (OIC_RS16255 and OIC_RS16260 and OIC_RS16255) or OIC_RS13320 or OIC_RS13325 or OIC_RS16260.
- ATP [cytosol] + Gly-Cys [extracellular space] + H2O [cytosol] => ADP [cytosol] + Gly-Cys [cytosol] + H+ [cytosol] + phosphate [cytosol]. Gly-Cys ABC transporter, encoded by (OIC_RS06455 or OIC_RS15730) or (OIC_RS06465 or OIC_RS15740) or (OIC_RS06450 or OIC_RS15735) or (OIC_RS15755 or OIC_RS06470).
- Glycerol [cytosol] <=> Glycerol [extracellular space]. Glycerol Transport via Channel, encoded by OIC_RS07530 or OIC_RS06560.
- ATP [cytosol] + Glycyl-L-glutamine [extracellular space] + H2O [cytosol] => ADP [cytosol] + Glycyl-L-glutamine [cytosol] + H+ [cytosol] + phosphate [cytosol]. Glycyl-L-glutamine transport via ABC system, encoded by (OIC_RS15730 or OIC_RS06455) or (OIC_RS15740 or OIC_RS06465) or (OIC_RS06450 or OIC_RS15735) or (OIC_RS06470 or OIC_RS15755).
- ATP [cytosol] + Glycyl-L-glutamate [extracellular space] + H2O [cytosol] => ADP [cytosol] + Glycyl-L-glutamate [cytosol] + H+ [cytosol] + phosphate [cytosol]. Glycyl-L-glutamate transport via ABC system, encoded by (OIC_RS06455 or OIC_RS15730) or (OIC_RS15740 or OIC_RS06465) or (OIC_RS06450 or OIC_RS15735) or (OIC_RS06470 or OIC_RS15755).
- Glycylleucine [extracellular space] + H+ [extracellular space] => Glycylleucine [cytosol] + H+ [cytosol]. Transport of Glycylleucine by the Apical Pept1 Amino Acid Transporters, encoded by (OIC_RS06455 or OIC_RS15730) or (OIC_RS15740 or OIC_RS06465) or (OIC_RS06450 or OIC_RS15735) or (OIC_RS06470 or OIC_RS15755).
- ATP [cytosol] + Glycyl-L-methionine [extracellular space] + H2O [cytosol] => ADP [cytosol] + Glycyl-L-methionine [cytosol] + H+ [cytosol] + phosphate [cytosol]. Glycyl-L-methionine transport via ABC system, encoded by (OIC_RS15730 or OIC_RS06455) or (OIC_RS06465 or OIC_RS15740) or (OIC_RS15735 or OIC_RS06450) or (OIC_RS15755 or OIC_RS06470).
- ATP [cytosol] + Glycylphenylalanine [extracellular space] + H2O [cytosol] => ADP [cytosol] + Glycylphenylalanine [cytosol] + H+ [cytosol] + phosphate [cytosol]. Glycyl-L-phenylalanine transport via ABC system, encoded by (OIC_RS15730 or OIC_RS06455) or (OIC_RS06465 or OIC_RS15740) or (OIC_RS06450 or OIC_RS15735) or (OIC_RS15755 or OIC_RS06470).
- ATP [cytosol] + Glycylproline [extracellular space] + H2O [cytosol] => ADP [cytosol] + Glycylproline [cytosol] + H+ [cytosol] + phosphate [cytosol]. Glycyl-L-proline transport via ABC system, encoded by (OIC_RS15730 or OIC_RS06455) or (OIC_RS06465 or OIC_RS15740) or (OIC_RS15735 or OIC_RS06450) or (OIC_RS06470 or OIC_RS15755).
- ATP [cytosol] + Glycyl-L-tyrosine [extracellular space] + H2O [cytosol] => ADP [cytosol] + Glycyl-L-tyrosine [cytosol] + H+ [cytosol] + phosphate [cytosol]. Glycyl-L-tyrosine transport via ABC system, encoded by (OIC_RS06455 or OIC_RS15730) or (OIC_RS06465 or OIC_RS15740) or (OIC_RS06450 or OIC_RS15735) or (OIC_RS15755 or OIC_RS06470).
- Glycine [extracellular space] + H+ [extracellular space] <=> Glycine [cytosol] + H+ [cytosol]. Glycine Reversible Transport via Proton Symport, encoded by 1138900.3.174_7.peg or 1138900.3.315_7.peg or 1138900.3.595_7.peg.
- H2O [extracellular space] <=> H2O [cytosol]. H2O Transport via Diffusion, no gene assigned.
- ATP [cytosol] + H2O [cytosol] + Protoheme [extracellular space] => ADP [cytosol] + H+ [cytosol] + Protoheme [cytosol] + phosphate [cytosol]. Heme transport via ABC system (EC 3.6.3.41), no gene assigned.
- ATP [cytosol] + H2O [cytosol] + Hg2+ [cytosol] => ADP [cytosol] + H+ [cytosol] + Hg2+ [extracellular space] + phosphate [cytosol]. Mercury (Hg+2) ABC transporter, encoded by OIC_RS09945 or OIC_RS14235 or OIC_RS09950 or OIC_RS12910 or OIC_RS09920.
- L-histidine [cytosol] <=> L-histidine [extracellular space]. Transport of L-Histidine by Y+ Transporter, encoded by 1138900.3.463_16.peg.
- 4-Amino-5-hydroxymethyl-2-methylpyrimidine [extracellular space] + ATP [cytosol] + H2O [cytosol] => 4-Amino-5-hydroxymethyl-2-methylpyrimidine [cytosol] + ADP [cytosol] + H+ [cytosol] + phosphate [cytosol]. Hydroxymethylpyrimidine transport via ABC, encoded by 1138900.3.1313.peg.
- Hypoxanthine [extracellular space] <=> Hypoxanthine [cytosol]. Hypoxanthine Transport, encoded by OIC_RS07465 or OIC_RS14205.
- H+ [extracellular space] + L-isoleucine [extracellular space] <=> H+ [cytosol] + L-isoleucine [cytosol]. L-isoleucine reversible transport via proton symport, encoded by OIC_RS06685 or OIC_RS09680.
- L-isoleucine [extracellular space] + Sodium [extracellular space] => L-isoleucine [cytosol] + Sodium [cytosol]. Transport of L-Isoleucine  via Sodium Symport, encoded by 1138900.3.172_27.peg.
- H+ [extracellular space] + Lactulose [extracellular space] <=> H+ [cytosol] + Lactulose [cytosol]. Lactulose transport via proton symport, no gene assigned.
- Lactose [extracellular space] + Phosphoenolpyruvate [cytosol] => Lactose 6-phosphate [cytosol] + Pyruvate [cytosol]. Lactose transport via PEP:Pyr PTS (EC 2.8.3.1), encoded by OIC_RS06105 or OIC_RS06100 or OIC_RS06105.
- ATP [cytosol] + H2O [cytosol] + Lactose [extracellular space] => ADP [cytosol] + H+ [cytosol] + Lactose [cytosol] + phosphate [cytosol]. lactose transport via ABC system (import), encoded by unknown gene and OIC_RS08200 and unknown gene.
- H+ [extracellular space] + L-leucine [extracellular space] <=> H+ [cytosol] + L-leucine [cytosol]. L-leucine reversible transport via proton symport, encoded by OIC_RS09680 or OIC_RS06685.
- L-leucine [extracellular space] + Sodium [extracellular space] => L-leucine [cytosol] + Sodium [cytosol]. Transport of L-Leucine via Sodium Symport, encoded by 1138900.3.172_27.peg.
- H+ [extracellular space] + L-lysine [extracellular space] <=> H+ [cytosol] + L-lysine [cytosol]. L-lysine reversible transport via proton symport, encoded by 1138900.3.175_25.peg or 1138900.3.176_27.peg.
- H+ [extracellular space] + L-lactate [extracellular space] <=> H+ [cytosol] + L-lactate [cytosol]. L-Lactate Reversible Transport via Proton Symport, no gene assigned.
- ATP [cytosol] + H2O [cytosol] + Maltohexaose [extracellular space] => ADP [cytosol] + H+ [cytosol] + Maltohexaose [cytosol] + phosphate [cytosol]. maltohexaose transport via ABC system, encoded by (OIC_RS19010 or OIC_RS11990 or OIC_RS19005) or (OIC_RS11995 or OIC_RS16075) or OIC_RS11985.
- ATP [cytosol] + H2O [cytosol] + maltotriose [extracellular space] => ADP [cytosol] + H+ [cytosol] + maltotriose [cytosol] + phosphate [cytosol]. Maltotriose transport via ABC system (EC 3.6.3), encoded by OIC_RS11985 and unknown gene and (OIC_RS19005 or OIC_RS11990 or OIC_RS19010) and (OIC_RS16075 or OIC_RS11995).
- ATP [cytosol] + H2O [cytosol] + Maltose [extracellular space] => ADP [cytosol] + H+ [cytosol] + Maltose [cytosol] + phosphate [cytosol]. maltose transport via ABC system (EC 3.6.3.19), encoded by (OIC_RS17760 and OIC_RS17765 and OIC_RS17755) or OIC_RS15680 or (unknown gene and OIC_RS08200 and unknown gene) or (OIC_RS11985 and (OIC_RS11995 or OIC_RS16075) and (OIC_RS19010 or OIC_RS19005 or OIC_RS11990)).
- Maltose [extracellular space] + Phosphoenolpyruvate [cytosol] => Maltose 6-phosphate [cytosol] + Pyruvate [cytosol]. maltose transport via PEP:Pyr PTS, encoded by OIC_RS14375 and OIC_RS07675 and unknown gene and OIC_RS07675.
- ATP [cytosol] + H2O [cytosol] + mannotriose (beta-1,4) [extracellular space] => ADP [cytosol] + H+ [cytosol] + mannotriose (beta-1,4) [cytosol] + phosphate [cytosol]. mannotriose transport via ABC transporter, no gene assigned.
- ATP [cytosol] + H2O [cytosol] + D-Mannose [extracellular space] => ADP [cytosol] + H+ [cytosol] + D-Mannose [cytosol] + phosphate [cytosol]. mannose transport via ABC transporter, no gene assigned.
- D-Mannose [extracellular space] + Phosphoenolpyruvate [cytosol] => D-Mannose 6-phosphate [cytosol] + Pyruvate [cytosol]. D-mannose transport via PEP:Pyr PTS, encoded by (OIC_RS18455 or OIC_RS15630 or OIC_RS14910) or ((OIC_RS14920 or OIC_RS18265 or OIC_RS15645 or OIC_RS18275) and unknown gene and (OIC_RS14925 or OIC_RS18265 or OIC_RS15640 or OIC_RS14920 or OIC_RS18275) and OIC_RS14375 and (OIC_RS14915 or OIC_RS18265 or OIC_RS18460 or OIC_RS18275 or OIC_RS15635)).
- ATP [cytosol] + H2O [cytosol] + L-methionyl-L-alanine [extracellular space] => ADP [cytosol] + H+ [cytosol] + L-methionyl-L-alanine [cytosol] + phosphate [cytosol]. L-methionyl-L-alanine transport via ABC system, encoded by (OIC_RS15730 or OIC_RS06455) or (OIC_RS06465 or OIC_RS15740) or (OIC_RS06450 or OIC_RS15735) or (OIC_RS06470 or OIC_RS15755).
- ATP [cytosol] + H2O [cytosol] + D-Methionine [extracellular space] => ADP [cytosol] + H+ [cytosol] + D-Methionine [cytosol] + phosphate [cytosol]. D-methionine transport via ABC system, encoded by unknown gene and (OIC_RS08650 or OIC_RS08405) and (OIC_RS08655 or OIC_RS18485 or OIC_RS08410).
- ATP [cytosol] + H2O [cytosol] + L-Methionine Sulfoxide [extracellular space] => ADP [cytosol] + H+ [cytosol] + L-Methionine Sulfoxide [cytosol] + phosphate [cytosol]. L-methionine S-oxide transport via ABC system, encoded by unknown gene and (OIC_RS18485 or OIC_RS08410 or OIC_RS08655) and (OIC_RS08405 or OIC_RS08650).
- ATP [cytosol] + H2O [cytosol] + L-methionine-R-sulfoxide [extracellular space] => ADP [cytosol] + H+ [cytosol] + L-methionine-R-sulfoxide [cytosol] + phosphate [cytosol]. L-methionine R-oxide transport via ABC system, encoded by unknown gene and (OIC_RS08405 or OIC_RS08650) and (OIC_RS08410 or OIC_RS18485 or OIC_RS08655).
- ATP [cytosol] + H2O [cytosol] + L-methionine [extracellular space] => ADP [cytosol] + H+ [cytosol] + L-methionine [cytosol] + phosphate [cytosol]. L-methionine transport via ABC system, encoded by 1138900.3.2268_23.peg or 1138900.3.2586_25.peg or 1138900.3.534_23.peg or 1138900.3.535_24.peg or 1138900.3.536_25.peg or 1138900.3.587_23.peg or 1138900.3.588_24.peg or 1138900.3.589_25.peg.
- Menaquinone 8 [cytosol] <=> Menaquinone 8 [extracellular space]. Menaquinone Secretion/ Uptake (Menaquinone 8), no gene assigned.
- D-Mannitol [extracellular space] + Phosphoenolpyruvate [cytosol] => D-Mannitol 1-phosphate [cytosol] + Pyruvate [cytosol]. mannitol transport via PEP:Pyr PTS, encoded by unknown gene and OIC_RS14375 and (OIC_RS15945 or OIC_RS15925 or OIC_RS07405) and (OIC_RS15930 or OIC_RS15955) and (OIC_RS15930 or OIC_RS15955).
- ATP [cytosol] + H2O [cytosol] + Mn2+ [extracellular space] => ADP [cytosol] + H+ [cytosol] + Mn2+ [cytosol] + phosphate [cytosol]. manganese transport via ABC system (EC 3.6.3.35), encoded by OIC_RS08075 and OIC_RS08080 and OIC_RS08070 and unknown gene.
- H+ [extracellular space] + Mn2+ [extracellular space] => H+ [cytosol] + Mn2+ [cytosol]. manganese transport in via proton symport, encoded by OIC_RS09600.
- Menaquinone 7 [cytosol] => Menaquinone 7 [extracellular space]. Menaquinone 7 secretion, no gene assigned.
- ATP [cytosol] + H2O [cytosol] + Nicotinate [extracellular space] => ADP [cytosol] + H+ [cytosol] + Nicotinate [cytosol] + phosphate [cytosol]. Nicotinic acid transport in via ABC transporter, encoded by 1138900.3.2033.peg.
- H+ [extracellular space] + Sodium [cytosol] <=> H+ [cytosol] + Sodium [extracellular space]. Sodium Proton Antiporter (H:Na Is 1:1), encoded by (OIC_RS13535 or OIC_RS11905) or (unknown gene and (OIC_RS13535 or OIC_RS11905)).
- Ammonium [extracellular space] <=> Ammonium [cytosol]. Transport of Ammonium ion (EC 3.2.1.18), no gene assigned.
- O2 [extracellular space] => O2 [cytosol]. O2 transport in via diffusion, no gene assigned.
- ATP [cytosol] + H2O [cytosol] + Lead [cytosol] => ADP [cytosol] + H+ [cytosol] + Lead [extracellular space] + phosphate [cytosol]. Lead (Pb+2) ABC transporter, encoded by OIC_RS09945 or OIC_RS14235 or OIC_RS09950 or OIC_RS12910 or OIC_RS09920.
- ATP [cytosol] + H2O [cytosol] + phosphate [extracellular space] => ADP [cytosol] + H+ [cytosol] + 2 phosphate [cytosol]. phosphate transport via ABC system (EC 3.6.3.27), encoded by OIC_RS09485 and OIC_RS09490 and (OIC_RS09500 or OIC_RS09495) and (OIC_RS10040 or OIC_RS09480).
- ATP [cytosol] + H2O [cytosol] + (R)-Pantothenate [extracellular space] => ADP [cytosol] + H+ [cytosol] + phosphate [cytosol] + (R)-Pantothenate [cytosol]. Pantothenate transport via ECF transporter, encoded by 1138900.3.1377.peg or 1138900.3.636.peg.
- ATP [cytosol] + H2O [cytosol] + L-proline [extracellular space] => ADP [cytosol] + H+ [cytosol] + phosphate [cytosol] + L-proline [cytosol]. L-proline transport via ABC system, encoded by OIC_RS13320 or OIC_RS13325.
- ATP [cytosol] + H2O [cytosol] + Putrescine [extracellular space] => ADP [cytosol] + H+ [cytosol] + phosphate [cytosol] + Putrescine [cytosol]. Putrescine-ABC transport (EC 3.6.3.31), encoded by unknown genes and OIC_RS08900 and OIC_RS08915 and unknown gene and OIC_RS08910 and OIC_RS08905.
- ATP [cytosol] + H2O [cytosol] + Ubiquinone-8 [extracellular space] => ADP [cytosol] + H+ [cytosol] + phosphate [cytosol] + Ubiquinone-8 [cytosol]. Ubiquinone-8 uptake via ABC transporter, no gene assigned.
- H+ [extracellular space] + Riboflavin [extracellular space] <=> H+ [cytosol] + Riboflavin [cytosol]. riboflavin transport in via proton symport reversible, encoded by OIC_RS13635.
- ATP [cytosol] + H2O [cytosol] + Riboflavin [extracellular space] => ADP [cytosol] + H+ [cytosol] + phosphate [cytosol] + Riboflavin [cytosol]. Riboflavin Transport (ATP Dependent), encoded by 1138900.3.1630.peg.
- Phosphoenolpyruvate [cytosol] + Salicin [extracellular space] => Pyruvate [cytosol] + Salicin 6-phosphate [cytosol]. salicin transport via PEP:Pyr PTS, encoded by (OIC_RS07485 or OIC_RS08560 or OIC_RS09625 or OIC_RS15360) and unknown gene and OIC_RS14375 and (OIC_RS09625 or OIC_RS15360 or OIC_RS07485 or OIC_RS08560) and (OIC_RS09625 or OIC_RS15360 or OIC_RS07485 or OIC_RS08560).
- Phosphoenolpyruvate [cytosol] + D-glucitol [extracellular space] => Pyruvate [cytosol] + D-Sorbitol 6-phosphate [cytosol]. D sorbitol transport via PEPPyr PTS, encoded by (OIC_RS11615 or OIC_RS16005) and unknown gene and OIC_RS11605 and unknown gene and OIC_RS14375.
- H+ [extracellular space] + L-serine [extracellular space] <=> H+ [cytosol] + L-serine [cytosol]. L-serine reversible transport via proton symport, encoded by OIC_RS07340 or OIC_RS06695.
- ATP [cytosol] + H2O [cytosol] + Siroheme [extracellular space] => ADP [cytosol] + H+ [cytosol] + phosphate [cytosol] + Siroheme [cytosol]. Siroheme transport via ABC system, no gene assigned.
- H+ [extracellular space] + sulfate [extracellular space] <=> H+ [cytosol] + sulfate [cytosol]. sulfate transport in via proton symport, encoded by OIC_RS14955.
- ATP [cytosol] + H2O [cytosol] + Spermidine [extracellular space] => ADP [cytosol] + H+ [cytosol] + phosphate [cytosol] + Spermidine [cytosol]. spermidine transport via ABC system (EC 3.6.3.31), encoded by unknown gene and OIC_RS08900 and unknown gene and OIC_RS08905 and unknown gene and OIC_RS08915 and OIC_RS08910.
- H+ [extracellular space] + Succinate [extracellular space] <=> H+ [cytosol] + Succinate [cytosol]. succinate transport via proton symport, no gene assigned.
- Phosphoenolpyruvate [cytosol] + Sucrose [extracellular space] => Pyruvate [cytosol] + Sucrose 6-phosphate [cytosol]. sucrose transport via PEP:Pyr PTS (EC 2.7.1.69), encoded by (OIC_RS10135 or OIC_RS08715) and OIC_RS14375 and (OIC_RS10135 or OIC_RS08715) and unknown gene.
- ATP [cytosol] + H2O [cytosol] + Thiamin [extracellular space] => ADP [cytosol] + H+ [cytosol] + phosphate [cytosol] + Thiamin [cytosol]. thiamine transport via ABC system, encoded by 1138900.3.1560_25.peg or 1138900.3.1561_23.peg or 1138900.3.1562_24.peg.
- H+ [extracellular space] + L-threonine [extracellular space] <=> H+ [cytosol] + L-threonine [cytosol]. L-threonine reversible transport via proton symport, no gene assigned.
- Phosphoenolpyruvate [cytosol] + Trehalose [extracellular space] => Pyruvate [cytosol] + alpha,alpha-Trehalose 6-phosphate [cytosol]. trehalose transport via PEP:Pyr PTS (EC 2.7.1.69), encoded by OIC_RS14375 and OIC_RS06645 and unknown gene and OIC_RS06645.
- H+ [extracellular space] + L-tryptophan [extracellular space] <=> H+ [cytosol] + L-tryptophan [cytosol]. L-tryptophan reversible transport via proton symport, no gene assigned.
- H+ [extracellular space] + Tyramine [extracellular space] <=> H+ [cytosol] + Tyramine [cytosol]. Tyramine transport in via proton symport reversible, no gene assigned.
- H+ [extracellular space] + L-tyrosine [extracellular space] <=> H+ [cytosol] + L-tyrosine [cytosol]. L-tyrosine reversible transport via proton symport, encoded by 1138900.3.314.peg or 1138900.3.378.peg.
- H+ [extracellular space] + uracil [extracellular space] => H+ [cytosol] + uracil [cytosol]. uracil transport in via proton symport, encoded by OIC_RS12380.
- H+ [extracellular space] + L-valine [extracellular space] <=> H+ [cytosol] + L-valine [cytosol]. L-valine reversible transport via proton symport, encoded by OIC_RS09680 or OIC_RS06685.
- Sodium [extracellular space] + L-valine [extracellular space] => Sodium [cytosol] + L-valine [cytosol]. L-Valine Transport in via Sodium Symport, encoded by 1138900.3.172_27.peg.
- H+ [extracellular space] + Xanthine [extracellular space] => H+ [cytosol] + Xanthine [cytosol]. xanthine transport in via proton symport, encoded by 1138900.3.1531.peg.
- aldehydo-D-xylose [extracellular space] <=> aldehydo-D-xylose [cytosol]. D-Xylose Reversible Transport, encoded by OIC_RS16050.
- Chloride [extracellular space] <=> Chloride [cytosol]. Major Facilitator(MFS) TCDB:2.A.1.14.6, encoded by OIC_RS09850.
- 7-Aminoclonazepam [extracellular space] <=> 7-Aminoclonazepam [cytosol]. 7-Aminoclonazepam transport, reversible, hypothetical reaction, no gene assigned.
- 7-Amino Nitrozepam [extracellular space] <=> 7-Amino Nitrozepam [cytosol]. 7-Amino Nitrozepam transport, reversible, hypothetical reaction, no gene assigned.
- Chloramphenicol [extracellular space] <=> Chloramphenicol [cytosol]. Chloramphenicol transport, reversible, hypothetical reaction, no gene assigned.
- Clonazepam [extracellular space] <=> Clonazepam [cytosol]. Clonazepam transport, reversible, hypothetical reaction, no gene assigned.
- 1,4-Dihydroxy-2-naphthoate [extracellular space] <=> 1,4-Dihydroxy-2-naphthoate [cytosol]. Transport of 1,4-Dihydroxy-2-naphthoate, hypothetical reaction, no gene assigned.
- Nitrosochloramphenicol [extracellular space] <=> Nitrosochloramphenicol [cytosol]. Nitrosochloramphenicol transport, reversible, hypothetical reaction, no gene assigned.
- Nitrazepam, Benzalin, Neozepam [extracellular space] <=> Nitrazepam, Benzalin, Neozepam [cytosol]. Nitrazepam transport, reversible, hypothetical reaction, no gene assigned.
- ATP [cytosol] + Cu2+ [extracellular space] + H2O [cytosol] => ADP [cytosol] + Cu2+ [cytosol] + H+ [cytosol] + phosphate [cytosol]. Copper transport via ABC system (EC 3.6.3.4), encoded by OIC_RS14235 or OIC_RS09950 or OIC_RS09945 or OIC_RS09920 or OIC_RS12910.
- ATP [cytosol] + Cu2+ [cytosol] + H2O [cytosol] => ADP [cytosol] + Cu2+ [extracellular space] + H+ [cytosol] + phosphate [cytosol]. Copper export via ATPase (EC 3.6.3, 3.6.3.4), encoded by OIC_RS09945 or OIC_RS09950 or OIC_RS14235 or OIC_RS12910 or OIC_RS09920.
- ATP [cytosol] + Folate [cytosol] + H2O [cytosol] => ADP [cytosol] + Folate [extracellular space] + H+ [cytosol] + phosphate [cytosol]. Folate Transport by ABCa11, encoded by 1138900.3.103_27.peg or 1138900.3.104_27.peg or 1138900.3.105_26.peg or 1138900.3.1595_25.peg or 1138900.3.1597_25.peg or 1138900.3.2030_25.peg.
- Folate [extracellular space] + H+ [extracellular space] <=> Folate [cytosol] + H+ [cytosol]. Folate Transport via Proton Symport, no gene assigned.
- ATP [cytosol] + H2O [cytosol] + magnesium [extracellular space] => ADP [cytosol] + H+ [cytosol] + magnesium [cytosol] + phosphate [cytosol]. magnesium transport via ABC system (EC 3.6.3.2), no gene assigned.
- magnesium [cytosol] <=> magnesium [extracellular space]. magnesium transport in/out via permease (no H+), encoded by OIC_RS14840.
- ATP [cytosol] + H2O [cytosol] + D-ribose [cytosol] => ADP [cytosol] + H+ [cytosol] + phosphate [cytosol] + D-ribose [extracellular space]. D-ribose transport out via ABC system, encoded by unknown gene and OIC_RS07830 and unknown genes.
- ATP [cytosol] + H2O [cytosol] + D-ribose [extracellular space] => ADP [cytosol] + H+ [cytosol] + phosphate [cytosol] + D-ribose [cytosol]. D-ribose transport via ABC system (EC 3.6.3.17), encoded by unknown genes and OIC_RS07830.

Genes: OIC_RS14375, OIC_RS10175, OIC_RS17070, OIC_RS14040, 1138900.3.1302_58.peg, OIC_RS15730, OIC_RS06455, OIC_RS15740, OIC_RS06465, OIC_RS15735, OIC_RS06450, OIC_RS06470, OIC_RS15755, 1138900.3.174.peg, 1138900.3.315.peg, 1138900.3.595.peg, OIC_RS15360, OIC_RS09625, OIC_RS07485, OIC_RS08560, OIC_RS17755, OIC_RS17765, OIC_RS17760, OIC_RS15680, OIC_RS13060, OIC_RS13055, OIC_RS13050, OIC_RS16050, OIC_RS16255, OIC_RS16260, 1138900.3.152_16.peg, OIC_RS09950, OIC_RS14235, OIC_RS09945, OIC_RS09920, OIC_RS12910, OIC_RS14475, OIC_RS13805, OIC_RS07265, OIC_RS07285, OIC_RS14710, OIC_RS14025, OIC_RS16145, OIC_RS17730, OIC_RS07280, OIC_RS14715, OIC_RS17720, OIC_RS17710, OIC_RS09435, OIC_RS14720, OIC_RS07275, OIC_RS06880, OIC_RS06890, OIC_RS06885, OIC_RS06895, OIC_RS15895, OIC_RS14840, OIC_RS07340, OIC_RS06695, 1138900.3.314.peg, 1138900.3.378.peg, 1138900.3.379.peg, OIC_RS07830, OIC_RS16275, OIC_RS06520, OIC_RS06505, OIC_RS06515, 1138900.3.103_27.peg, 1138900.3.104_27.peg, 1138900.3.105_26.peg, 1138900.3.1595_25.peg, 1138900.3.1597_25.peg, 1138900.3.2030_25.peg, OIC_RS06605, OIC_RS15145, OIC_RS15150, OIC_RS10895, OIC_RS13835, OIC_RS13840, OIC_RS13845, OIC_RS07675, OIC_RS12690, OIC_RS10750, OIC_RS11850, OIC_RS13320, OIC_RS13325, OIC_RS07530, OIC_RS06560, 1138900.3.174_7.peg, 1138900.3.315_7.peg, 1138900.3.595_7.peg, 1138900.3.463_16.peg, 1138900.3.1313.peg, OIC_RS07465, OIC_RS14205, OIC_RS06685, OIC_RS09680, 1138900.3.172_27.peg, OIC_RS09180, OIC_RS15905, OIC_RS14495, OIC_RS06105, OIC_RS06100, OIC_RS08200, 1138900.3.175_25.peg, 1138900.3.176_27.peg, OIC_RS19010, OIC_RS11990, OIC_RS19005, OIC_RS11995, OIC_RS16075, OIC_RS11985, OIC_RS18455, OIC_RS15630, OIC_RS14910, OIC_RS14920, OIC_RS18265, OIC_RS15645, OIC_RS18275, OIC_RS14925, OIC_RS15640, OIC_RS14915, OIC_RS18460, OIC_RS15635, OIC_RS08650, OIC_RS08405, OIC_RS08655, OIC_RS18485, OIC_RS08410, 1138900.3.2268_23.peg, 1138900.3.2586_25.peg, 1138900.3.534_23.peg, 1138900.3.535_24.peg, 1138900.3.536_25.peg, 1138900.3.587_23.peg, 1138900.3.588_24.peg, 1138900.3.589_25.peg, OIC_RS15945, OIC_RS15925, OIC_RS07405, OIC_RS15930, OIC_RS15955, OIC_RS08075, OIC_RS08080, OIC_RS08070, OIC_RS09600, 1138900.3.2033.peg, OIC_RS13535, OIC_RS11905, OIC_RS09485, OIC_RS09490, OIC_RS09500, OIC_RS09495, OIC_RS10040, OIC_RS09480, 1138900.3.1377.peg, 1138900.3.636.peg, OIC_RS08900, OIC_RS08915, OIC_RS08910, OIC_RS08905, OIC_RS13635, 1138900.3.1630.peg, OIC_RS11615, OIC_RS16005, OIC_RS11605, OIC_RS14955, OIC_RS10135, OIC_RS08715, 1138900.3.1560_25.peg, 1138900.3.1561_23.peg, 1138900.3.1562_24.peg, OIC_RS06645, OIC_RS12380, 1138900.3.1531.peg, OIC_RS17265, OIC_RS17275, OIC_RS17270, 1138900.3.1627.peg, 1138900.3.519.peg, 1138900.3.605.peg, OIC_RS09850